ViNE (diCenzo-GC/ViNE_Reconstruction): starch biosynthesis
Organism: an organism or community that the file does not name
18 reactions and 14 genes.

reaction | equation | compartment | EC | gene rule | PMID
phosphoglucomutase | Leave_GLC-1-P[C] ⇌ Leave_ALPHA-GLC-6-P[C] | C | - | Leave_MtrunA17Chr4g0067871 or Leave_MtrunA17Chr1g0204141 or Leave_MtrunA17Chr1g0204151 or Leave_MtrunA17Chr8g0391241 | -
phosphoglucomutase | Leave_GLC-1-P[H] ⇌ Leave_ALPHA-GLC-6-P[H] | H | - | Leave_MtrunA17Chr1g0204131 or Leave_MtrunA17Chr4g0067871 or Leave_MtrunA17Chr1g0204141 or Leave_MtrunA17Chr1g0204151 or Leave_MtrunA17Chr8g0391241 | -
phosphoglucomutase | Leave_GLC-1-P[V] ⇌ Leave_ALPHA-GLC-6-P[V] | V | - | Leave_MtrunA17Chr4g0067871 or Leave_MtrunA17Chr1g0204141 or Leave_MtrunA17Chr1g0204151 or Leave_MtrunA17Chr8g0391241 | -
phosphoglucomutase | Root_GLC-1-P[C] ⇌ Root_ALPHA-GLC-6-P[C] | C | - | Root_MtrunA17Chr4g0067871 or Root_MtrunA17Chr1g0204141 or Root_MtrunA17Chr1g0204151 or Root_MtrunA17Chr8g0391241 | -
phosphoglucomutase | Root_GLC-1-P[H] ⇌ Root_ALPHA-GLC-6-P[H] | H | - | Root_MtrunA17Chr1g0204131 or Root_MtrunA17Chr4g0067871 or Root_MtrunA17Chr1g0204141 or Root_MtrunA17Chr1g0204151 or Root_MtrunA17Chr8g0391241 | -
phosphoglucomutase | Root_GLC-1-P[V] ⇌ Root_ALPHA-GLC-6-P[V] | V | - | Root_MtrunA17Chr4g0067871 or Root_MtrunA17Chr1g0204141 or Root_MtrunA17Chr1g0204151 or Root_MtrunA17Chr8g0391241 | -
phosphoglucomutase | NoduleI_GLC-1-P[C] ⇌ NoduleI_ALPHA-GLC-6-P[C] | C | - | NoduleI_MtrunA17Chr8g0391241 | -
glucose-6-phosphate 1-epimerase | NoduleI_ALPHA-GLC-6-P[C] ⇌ NoduleI_GLC-6-P[C] | C | - | - | -
glucose-6-phosphate 1-epimerase | NoduleIId_ALPHA-GLC-6-P[C] ⇌ NoduleIId_GLC-6-P[C] | C | - | - | -
phosphoglucomutase | NoduleIIp_GLC-1-P[C] ⇌ NoduleIIp_ALPHA-GLC-6-P[C] | C | - | NoduleIIp_MtrunA17Chr8g0391241 | -
glucose-6-phosphate 1-epimerase | NoduleIIp_ALPHA-GLC-6-P[C] ⇌ NoduleIIp_GLC-6-P[C] | C | - | - | -
phosphoglucomutase | NoduleIIp_GLC-1-P[V] ⇌ NoduleIIp_ALPHA-GLC-6-P[V] | V | - | NoduleIIp_MtrunA17Chr8g0391241 | -
phosphoglucomutase | NoduleIZ_GLC-1-P[C] ⇌ NoduleIZ_ALPHA-GLC-6-P[C] | C | - | NoduleIZ_MtrunA17Chr8g0391241 | -
glucose-6-phosphate 1-epimerase | NoduleIZ_ALPHA-GLC-6-P[C] ⇌ NoduleIZ_GLC-6-P[C] | C | - | - | -
phosphoglucomutase | NoduleIZ_GLC-1-P[V] ⇌ NoduleIZ_ALPHA-GLC-6-P[V] | V | - | NoduleIZ_MtrunA17Chr8g0391241 | -
phosphoglucomutase | NoduleIII_GLC-1-P[C] ⇌ NoduleIII_ALPHA-GLC-6-P[C] | C | - | NoduleIII_MtrunA17Chr8g0391241 | -
glucose-6-phosphate 1-epimerase | NoduleIII_ALPHA-GLC-6-P[C] ⇌ NoduleIII_GLC-6-P[C] | C | - | - | -
phosphoglucomutase | NoduleIII_GLC-1-P[V] ⇌ NoduleIII_ALPHA-GLC-6-P[V] | V | - | NoduleIII_MtrunA17Chr8g0391241 | -